pyrimidine deoxyribonucleotides de novo biosynthesis II in an organism or community that the file does not name
Subsystem of MGYG000311580.gff (ParkinsonLab/ChickenGIT_modeling), a genome-scale metabolic model of an organism or community that the file does not name. It holds 8 reactions and 3 genes.

reaction | equation | compartment | EC | gene rule | PMID
rxn01517_c0: ATP:dUMP phosphotransferase | H+ + ATP + dUMP ⇌ ADP + dUDP | cytosol | 2.7.4.12, 2.7.4.13, 2.7.4.9 | MGYG000311580_16_8631_8026 | -
rxn01520_c0: 5,10-Methylenetetrahydrofolate:dUMP C-methyltransferase | 5-10-Methylenetetrahydrofolate + dUMP → dTMP + Dihydrofolate | cytosol | 2.1.1.45 | MGYG000311580_2_40959_40171 | -
rxn01513_c0: ATP:dTMP phosphotransferase | H+ + ATP + dTMP ⇌ ADP + dTDP | cytosol | 2.7.4.12, 2.7.4.13, 2.7.4.9 | MGYG000311580_16_8631_8026 | -
rxn11007_c0: TMDSf | 5-10-Methylenetetrahydrofolate + dUMP + FMNH2 ⇌ H+ + Tetrahydrofolate + dTMP + FMN | cytosol | 2.1.1.45 | MGYG000311580_2_40959_40171 | -
rxn90013_c0: Anaerobic Adenosine desoxribonucleotide-triphosphate reductase | H+ + ATP + Formate → CO2 + H2O + dATP | cytosol | 1.1.98.6 | MGYG000311580_9_18425_20542 | -
rxn90014_c0: Anaerobic Cytosine desoxribonucleotide-triphosphate reductase | H+ + Formate + CTP → CO2 + H2O + dCTP | cytosol | 1.1.98.6 | MGYG000311580_9_18425_20542 | -
rxn90015_c0: Anaerobic Guanine desoxribonucleotide-triphosphate reductase | H+ + Formate + GTP → CO2 + H2O + dGTP | cytosol | 1.1.98.6 | MGYG000311580_9_18425_20542 | -
rxn90016_c0: Anaerobic Uridine desoxribonucleotide-triphosphate reductase | H+ + Formate + UTP → CO2 + H2O + dUTP | cytosol | 1.1.98.6 | MGYG000311580_9_18425_20542 | -

Genes: MGYG000311580_16_8631_8026, MGYG000311580_2_40959_40171, MGYG000311580_9_18425_20542